One subsystem of iYLI647 (erik40021/Modeling_iGEM), a genome-scale metabolic model of an organism or community that the file does not name: 16 reactions.

- H2O + L_Cystathionine → L_Homocysteine + Ammonium + Pyruvate in the peroxisome. cystathione b lyase peroxisomal (EC 4.4.1.8), no gene assigned.
- Acetyl_CoA + L_Homoserine ⇌ Coenzyme_A + O Acetyl L homoserine in the cytoplasm. homoserine O trans acetylase (EC 2.3.1.31), no gene assigned.
- O Acetyl L homoserine + Methanethiol → H + Acetate + L_Methionine in the cytoplasm. O acetylhomoserine thiol lyase (EC 2.5.1.49), no gene assigned.
- H2O + ATP + L_Methionine → Phosphate + Diphosphate + S Adenosyl L methionine in the cytoplasm. methionine adenosyltransferase (EC 2.5.1.6), no gene assigned.
- S Adenosyl L methionine + 2 3 Carboxy 3 aminopropyl L histidine → H + S Adenosyl L homocysteine + 2 3 Carboxy 3 methylammonio propyl L histidine in the cytoplasm. diphthine synthase (EC 2.1.1.98), no gene assigned.
- H2O + S Adenosyl L homocysteine → Adenosine + L_Homocysteine in the cytoplasm. adenosylhomocysteinase (EC 3.3.1.1), no gene assigned.
- L_Homocysteine + 5 Methyltetrahydropteroyltri L glutamate → L_Methionine + Tetrahydropteroyltri L glutamate in the cytoplasm. 5 methyltetrahydropteroyltriglutamate homocysteine S methyltransferase (EC 2.1.1.14), no gene assigned.
- ATP + L_Methionine + tRNA Met → AMP + Diphosphate + L Methionyl tRNA Met in the cytoplasm. Methionyl tRNA synthetase (EC 6.1.1.10), no gene assigned.
- 5_Methyltetrahydrofolate + L_Homocysteine → H + L_Methionine + 5 6 7 8 Tetrahydrofolate in the cytoplasm. methionine synthase (EC 2.1.1.13), no gene assigned.
- O Acetyl L homoserine + Hydrogen_sulfide → H + Acetate + L_Homocysteine in the cytoplasm. O acetylhomoserine thiol lyase (EC 2.5.1.49), no gene assigned.
- O Acetyl L homoserine + L_Cysteine → H + Acetate + L_Cystathionine in the cytoplasm. metb1 (EC 2.5.1.48), no gene assigned.
- H2O + L_Cystathionine → Ammonium + L_Cysteine + 2_Oxobutanoate in the cytoplasm. cystathionine g lyase (EC 4.4.1.1), no gene assigned.
- H2O + O Succinyl L homoserine ⇌ H + Ammonium + 2_Oxobutanoate + Succinate in the cytoplasm. O succinylhomoserine lyase elimination reversible (EC 2.5.1.48, 4.2.99.9, 4.3.1), no gene assigned.
- L_Cysteine + O Succinyl L homoserine → H + L_Cystathionine + Succinate in the cytoplasm. O succinylhomoserine lyase L cysteine (EC 2.5.1.48), no gene assigned.
- H2O + L_Cystathionine → Pyruvate + L_Homocysteine + Ammonium in the cytoplasm. cystathionine b lyase (EC 4.4.1.8), no gene assigned.
- ATP + L_Methionine + tRNA Met → AMP + Diphosphate + L Methionyl tRNA Met in the mitochondrion. methionyl tRNA synthetase mitochondrial (EC 6.1.1.10), no gene assigned.

Subsystem: Methionine Metabolism